Exchange and demand reactions in an organism or community that the file does not name
Subsystem of bg11-EX_photon_e:127.48-EX_fe2_e:6.61eminus05-EX_fe3_e:6.02eminus05-wt_24h_30Context_Model (extrevaro/e-merlin), a genome-scale metabolic model of an organism or community that the file does not name. It holds 19 reactions.

Boundary reactions, extracellular space, enters the system: Light.

Boundary reactions, extracellular space, both ways: Calcium; Co2+; H+; H2O; O2; CO2; Nitrate; Potassium; Sulfate; Phosphate; Molybdate; Iron (Fe3+); Fe2+; Sodium; Manganese; Magnesium; Copper; Zinc.